One subsystem of Haemophilus influenzae Rd KW20 SEED model (ModelSEED/ProjectNotebooks), a genome-scale metabolic model of Haemophilus influenzae Rd KW20: 6 reactions and 6 genes.

- Acetyl-CoA + D-Glucosamine1-phosphate -> CoA + H+ + N-Acetyl-D-glucosamine1-phosphate in the cytosol. Acetyl-CoA:D-glucosamine-1-phosphate N-acetyltransferase (EC 2.3.1.157), encoded by peg.612.
- UTP + N-Acetyl-D-glucosamine1-phosphate <-> PPi + UDP-N-acetylglucosamine in the cytosol. UTP:N-acetyl-alpha-D-glucosamine-1-phosphate uridylyltransferase (EC 2.7.7.23), encoded by peg.612.
- N-Acetyl-D-glucosamine 6-phosphate <-> N-Acetylmannosamine 6-phosphate in the cytosol. N-Acetyl-D-glucosamine 6-phosphate 2-epimerase (EC 5.1.3.9), encoded by peg.136.
- Neu5Ac <-> Pyruvate + N-Acetyl-D-mannosamine in the cytosol. N-Acetylneuraminate pyruvate-lyase (EC 4.1.3.3), encoded by peg.133.
- D-Glucosamine1-phosphate <-> D-Glucosamine phosphate in the cytosol. D-Glucosamine 1-phosphate 1,6-phosphomutase (EC 5.4.2.10), encoded by peg.1273 or peg.1395.
- CTP + Neu5Ac -> PPi + CMP-N-acetylneuraminate in the cytosol. CTP:N-acylneuraminate cytidylyltransferase (EC 2.7.7.43), encoded by peg.1221.

Subsystem: Sialic Acid Metabolism